# Cardiolipin Biosynthesis CL(i-16:0/17:0/17:0/i-19:0) (PW323558)

Organism: Mus musculus
Category: Metabolic
Propagated by homology from PW239562

## Reactions among these elements
1. Dihydroxyacetone phosphate + NADH => Glycerol 3-phosphate + NAD; enzyme: Glycerol-3-phosphate dehydrogenase [NAD(+)], cytoplasmic (Gpd1)

## Proteins
Glycerol-3-phosphate dehydrogenase [NAD(+)], cytoplasmic (Gpd1, P13707); Glycerol-3-phosphate dehydrogenase [NAD(+)], cytoplasmic (Gpd1, Q5DTS5); 1-Acyl-sn-glycerol-3-phosphate acyltransferase epsilon (Agpat5, Q9D1E8); 1-acyl-sn-glycerol-3-phosphate acyltransferase epsilon (Agpat5, Q8CGN6); Phosphatidate cytidylyltransferase 2 (Cds2, Q99L43); Phosphatidate cytidylyltransferase 2 (Cds2, Q6NSU1); CDP-diacylglycerol--glycerol-3-phosphate 3-phosphatidyltransferase, mitochondrial (Pgs1, Q8BHF7); CDP-diacylglycerol--glycerol-3-phosphate 3-phosphatidyltransferase, mitochondrial (Pgs1, Q8R4R7); Phosphatidylglycerophosphatase and protein-tyrosine phosphatase 1 (Ptpmt1, Q66GT5); Phosphatidylglycerophosphatase and protein-tyrosine phosphatase 1 (Ptpmt1, Q9D622); Glycerol-3-phosphate acyltransferase; Cardiolipin synthase

## Genes in the diagram
Gpam, Crls1

## Metabolites
Coenzyme A; Cytidine monophosphate; Cytidine triphosphate; Dihydroxyacetone phosphate; Glycerol 3-phosphate; Heptadecanoyl-CoA; Hydrogen Ion; Isohexadecanoyl-CoA; NAD; NADH; PG(16:0/16:0); Phosphate; Pyrophosphate; Water

## Description
Cardiolipin (CL) is an important component of the inner mitochondrial membrane where it constitutes about 20% of the total lipid composition. It is essential for the optimal function of numerous enzymes that are involved in mitochondrial energy metabolism (Wikipedia). Cardiolipin biosynthesis occurs mainly in the mitochondria, but there also exists an alternative synthesis route for CDP-diacylglycerol that takes place in the endoplasmic reticulum. This second route may supplement this pathway. All membrane-localized enzymes are coloured dark green in the image. First, dihydroxyacetone phosphate (or glycerone phosphate) from glycolysis is used by the cytosolic enzyme glycerol-3-phosphate dehydrogenase [NAD(+)] to synthesize sn-glycerol 3-phosphate. Second, the mitochondrial outer membrane enzyme glycerol-3-phosphate acyltransferase esterifies an acyl-group to the sn-1 position of sn-glycerol 3-phosphate to form 1-acyl-sn-glycerol 3-phosphate (lysophosphatidic acid or LPA). Third, the enzyme 1-acyl-sn-glycerol-3-phosphate acyltransferase converts LPA into phosphatidic acid (PA or 1,2-diacyl-sn-glycerol 3-phosphate) by esterifying an acyl-group to the sn-2 position of the glycerol backbone. PA is then transferred to the inner mitochondrial membrane to continue cardiolipin synthesis. Fourth, magnesium-dependent phosphatidate cytidylyltransferase catalyzes the conversion of PA into CDP-diacylglycerol. Fifth, CDP-diacylglycerol--glycerol-3-phosphate 3-phosphatidyltransferase synthesizes phosphatidylglycerophosphate (PGP). Sixth, phosphatidylglycerophosphatase and protein-tyrosine phosphatase dephosphorylates PGP to form phosphatidylglycerol (PG). Last, cardiolipin synthase catalyzes the synthesis of cardiolipin by transferring a phosphatidyl group from a second CDP-diacylglycerol to PG. It requires a divalent metal cation cofactor.